Cardiolipin Biosynthesis CL(10:0/10:0/15:0/i-18:0) (SMP0175450, PW177142)

Organism: Homo sapiens
Category: Metabolic

Description:
Cardiolipin (CL) is an important component of the inner mitochondrial membrane where it constitutes about 20% of the total lipid composition. It is essential for the optimal function of numerous enzymes that are involved in mitochondrial energy metabolism (Wikipedia). Cardiolipin biosynthesis occurs mainly in the mitochondria, but there also exists an alternative synthesis route for CDP-diacylglycerol that takes place in the endoplasmic reticulum. This second route may supplement this pathway. All membrane-localized enzymes are coloured dark green in the image. First, dihydroxyacetone phosphate (or glycerone phosphate) from glycolysis is used by the cytosolic enzyme glycerol-3-phosphate dehydrogenase [NAD(+)] to synthesize sn-glycerol 3-phosphate. Second, the mitochondrial outer membrane enzyme glycerol-3-phosphate acyltransferase esterifies an acyl-group to the sn-1 position of sn-glycerol 3-phosphate to form 1-acyl-sn-glycerol 3-phosphate (lysophosphatidic acid or LPA). Third, the enzyme 1-acyl-sn-glycerol-3-phosphate acyltransferase converts LPA into phosphatidic acid (PA or 1,2-diacyl-sn-glycerol 3-phosphate) by esterifying an acyl-group to the sn-2 position of the glycerol backbone. PA is then transferred to the inner mitochondrial membrane to continue cardiolipin synthesis. Fourth, magnesium-dependent phosphatidate cytidylyltransferase catalyzes the conversion of PA into CDP-diacylglycerol. Fifth, CDP-diacylglycerol--glycerol-3-phosphate 3-phosphatidyltransferase synthesizes phosphatidylglycerophosphate (PGP). Sixth, phosphatidylglycerophosphatase and protein-tyrosine phosphatase dephosphorylates PGP to form phosphatidylglycerol (PG). Last, cardiolipin synthase catalyzes the synthesis of cardiolipin by transferring a phosphatidyl group from a second CDP-diacylglycerol to PG. It requires a divalent metal cation cofactor.

Reactions among these elements:
1. Dihydroxyacetone phosphate + NADH => Glycerol 3-phosphate + NAD; catalyst: Glycerol-3-phosphate dehydrogenase [NAD(+)], cytoplasmic (GPD1)
2. Decanoyl-CoA + Glycerol 3-phosphate => Coenzyme A + LysoPA(10:0/0:0); catalyst: Glycerol-3-phosphate acyltransferase (GPAM), glycerol-3-phosphate acyltransferase
3. LysoPA(10:0/0:0) + Decanoyl-CoA => Coenzyme A + PA(10:0/10:0); catalyst: 1-Acyl-sn-glycerol-3-phosphate acyltransferase epsilon

Proteins:
Glycerol-3-phosphate dehydrogenase [NAD(+)], cytoplasmic (GPD1, P21695); 1-Acyl-sn-glycerol-3-phosphate acyltransferase epsilon (AGPAT5, Q9NUQ2); Phosphatidate cytidylyltransferase 2 (CDS2, O95674); CDP-diacylglycerol--glycerol-3-phosphate 3-phosphatidyltransferase, mitochondrial (PGS1, Q32NB8); Phosphatidylglycerophosphatase and protein-tyrosine phosphatase 1 (PTPMT1, Q8WUK0); Cardiolipin synthase (CRLS1, Q9UJA2); Glycerol-3-phosphate acyltransferase

Genes in the diagram:
GPAM

Metabolites:
CDP-DG(10:0/10:0); Coenzyme A; Cytidine monophosphate; Cytidine triphosphate; Decanoyl-CoA; Dihydroxyacetone phosphate; Glycerol 3-phosphate; Hydrogen Ion; LysoPA(10:0/0:0); NAD; NADH; PA(10:0/10:0); PG(16:0/16:0); PGP(10:0/10:0); Phosphate; Pyrophosphate; Water

References:
PMID 16678169, PMID 21173190, PMID 22409430, PMID 18238778, PMID 24549054, PMID 7772607, PMID 14702039, PMID 17974005